Lactobacillus apinorum strain Fhon13 (Tjmoutinho/Lactobacillus): Reactions with no subsystem (part 1 of 2)
Organism: Apilactobacillus apinorum
244 reactions and 161 genes.

reaction | equation | compartment | EC | gene rule | PMID
N-Acyl-L-aspartate amidohydrolase | H2O + N-Acyl-L-aspartate ⇌ L-Aspartate + Carboxylic acid | cytosol | 3.5.1.15 | 1218495_._3_._peg_._435 | -
aminopeptidase | H2O + gly-asp-L ⇌ Glycine + L-Aspartate | cytosol | 3.4.13.18 | 1218495_._3_._peg_._1092 or 1218495_._3_._peg_._1319 | -
Gly-Phe aminopeptidase | H2O + Gly-Phe ⇌ Glycine + L-Phenylalanine | cytosol | 3.4.11.2 | 1218495_._3_._peg_._1092 or 1218495_._3_._peg_._1319 | -
aminopeptidase | H2O + L-alanylglycine ⇌ Glycine + L-Alanine | cytosol | 3.4.13.18 | 1218495_._3_._peg_._1092 or 1218495_._3_._peg_._1319 | -
Gly-Try aminopeptidase | H2O + Gly-Tyr ⇌ Glycine + L-Tyrosine | cytosol | 3.4.11.2 | 1218495_._3_._peg_._1092 or 1218495_._3_._peg_._1319 | -
aminopeptidase | H2O + Gly-Gln ⇌ Glycine + L-Glutamine | cytosol | 3.4.13.18 | 1218495_._3_._peg_._1092 or 1218495_._3_._peg_._1319 | -
Gly-Cys aminopeptidase | H2O + Gly-Cys ⇌ Glycine + L-Cysteine | cytosol | 3.4.11.2 | 1218495_._3_._peg_._1092 or 1218495_._3_._peg_._1319 | -
methionyl aminopeptidase | H2O + gly-glu-L ⇌ L-Glutamate + Glycine | cytosol | - | 1218495_._3_._peg_._1092 or 1218495_._3_._peg_._1319 | -
10-Formyltetrahydrofolate:L-glutamate ligase (ADP-forming) | ATP + L-Glutamate + 10-Formyltetrahydrofolate → ADP + Phosphate + H+ + 10-Formyl-THF-L-glutamate | cytosol | 6.3.2.12, 6.3.2.17 | 1218495_._3_._peg_._481 and 1218495_._3_._peg_._481 | -
methionyl aminopeptidase | H2O + ala-L-glu-L ⇌ L-Glutamate + L-Alanine | cytosol | - | 1218495_._3_._peg_._1092 or 1218495_._3_._peg_._1319 | -
4-Hydroxy-L-glutamate:2-oxoglutarate aminotransferase | 2-Oxoglutarate + 4-Hydroxy-L-glutamate ⇌ L-Glutamate + 4-Hydroxy-2-oxoglutarate | cytosol | 2.6.1.23 | 1218495_._3_._peg_._1077 | -
ATP:L-glutamate 1-phosphotransferase | ATP + L-Glutamate + H+ ⇌ ADP + L-Glutamyl 1-phosphate | cytosol | 2.7.2.13 | 1218495_._3_._peg_._388 | -
GramPositiveBiomass auto biomass | 41.2914 ATP + 0.00793966 NAD + 0.00793966 NADP + 0.00793966 CoA + 0.00793966 FAD + 0.00793966 Pyridoxal phosphate + 0.00793966 S-Adenosyl-L-methionine + 0.261005 L-Glutamate + 0.00793966 Heme + 0.00793966 Mn2+ + 0.409331 Glycine + 0.00793966 Zn2+ + 0.267561 L-Alanine + 0.0424026 GTP + 0.323695 L-Lysine + 0.148326 L-Aspartate + 0.00793966 GSH + 0.00793966 Sulfate + 0.193398 L-Arginine + 0.0261242 CTP + 0.261005 L-Glutamine + 0.216753 L-Serine + 0.00793966 TPP + 0.00793966 Cu2+ + 0.113498 L-Methionine + 0.0282247 UTP + 0.00793966 Ca2+ + 0.0544956 L-Tryptophan + 0.176189 L-Phenylalanine + 41.257 H+ + 0.11104 L-Tyrosine + 0.056954 L-Cysteine + 0.00793966 Tetrahydrofolate + 0.00793966 Cl- + 0.34746 L-Leucine + 0.0177932 dATP + 0.00793966 Putrescine + 0.0819482 L-Histidine + 0.161028 L-Proline + 0.148326 L-Asparagine + 0.00793966 Co2+ + 0.307716 L-Valine + 0.186842 L-Threonine + 0.00793966 Calomide + 0.00793966 10-Formyltetrahydrofolate + 0.00793966 K+ + 0.00793966 Riboflavin + 0.00908473 dGTP + 0.00793966 Mg + 0.00793966 Spermidine + 0.270429 L-Isoleucine + 0.00793966 5-Methyltetrahydrofolate + 0.00908473 dCTP + 0.0177932 TTP + 0.00793966 Siroheme + 0.00180606 Bactoprenyl diphosphate + 0.00793966 Fe2+ + 0.00793966 fe3 + 0.00180606 tcam + 0.00793966 ACP + 0.00793966 2-Demethylmenaquinone 8 + 0.00793966 Menaquinone 8 + 0.00858713 phosphatidylethanolamine dioctadecanoyl + 0.00858713 Phosphatidylglycerol dioctadecanoyl + 0.00793966 Ubiquinone-8 + 0.00180606 Peptidoglycan polymer (n subunits) + 0.00180606 glycerol teichoic acid (n=45), linked, unsubstituted + 0.00180606 glycerol teichoic acid (n=45), linked, D-ala substituted + 0.00180606 glycerol teichoic acid (n=45), linked, glucose substituted + 0.00858713 Diisoheptadecanoylphosphatidylethanolamine + 0.00858713 Dianteisoheptadecanoylphosphatidylethanolamine + 0.00858713 Diisoheptadecanoylphosphatidylglycerol + 0.00858713 Dianteisoheptadecanoylphosphatidylglycerol + 0.00180606 Stearoyllipoteichoic acid (n=24), linked, unsubstituted + 0.00180606 Isoheptadecanoyllipoteichoic acid (n=24), linked, unsubstituted + 0.00180606 Anteisoheptadecanoyllipoteichoic acid (n=24), linked, unsubstituted + 0.00180606 Stearoyllipoteichoic acid (n=24), linked, glucose substituted + 0.00180606 Isoheptadecanoyllipoteichoic acid (n=24), linked, glucose substituted + 0.00180606 Anteisoheptadecanoyllipoteichoic acid (n=24), linked, glucose substituted + 0.00180606 Stearoyllipoteichoic acid (n=24), linked, N-acetyl-D-glucosamine + 0.00180606 Isoheptadecanoyllipoteichoic acid (n=24), linked, N-acetyl-D-glucosamine + 0.00180606 Anteisoheptadecanoyllipoteichoic acid (n=24), linked, N-acetyl-D-glucosamine + 0.00180606 Stearoyllipoteichoic acid (n=24), linked, D-alanine substituted + 0.00180606 Isoheptadecanoyllipoteichoic acid (n=24), linked, D-alanine substituted + 0.00180606 Anteisoheptadecanoyllipoteichoic acid (n=24), linked, D-alanine substituted + 0.00858713 Stearoylcardiolipin (B. subtilis) + 0.00858713 Isoheptadecanoylcardiolipin (B. subtilis) + 0.00858713 Anteisoheptadecanoylcardiolipin (B. subtilis) + Protein biosynthesis + DNA replication + RNA transcription → 45.354 H2O + 41.257 ADP + 41.2491 Phosphate + 0.184902 PPi + 0.00793966 Dimethylbenzimidazole + 0.00793966 Cobinamide + Biomass + 0.00793966 apo-ACP + 0.00722423 Peptidoglycan polymer (n-1 subunits) | cytosol | - | - | -
Teichoic acid (glucose substituted) export | Prenol-45n teichoic acid-glucose substituted + Peptidoglycan polymer (n-1 subunits) ⇌ H+ + Undecaprenylphosphate + glycerol teichoic acid (n=45), linked, glucose substituted | cytosol | 3.6.3.40 | 1218495_._3_._peg_._410 and 1218495_._3_._peg_._743 | -
Teichoic acid (unsubstituted) export | Prenol-45n teichoic acid + Peptidoglycan polymer (n-1 subunits) ⇌ H+ + Undecaprenylphosphate + glycerol teichoic acid (n=45), linked, unsubstituted | cytosol | 3.6.3.40 | 1218495_._3_._peg_._410 and 1218495_._3_._peg_._743 | -
Teichoic acid (D-alanine substituted) export | Prenol-45n teichoic acid-alanine substituted + Peptidoglycan polymer (n-1 subunits) ⇌ H+ + Undecaprenylphosphate + glycerol teichoic acid (n=45), linked, D-ala substituted | cytosol | 3.6.3.40 | 1218495_._3_._peg_._410 and 1218495_._3_._peg_._743 | -
Peptidoglycan subunit synthesis | Undecaprenyl-diphospho-N-acetylmuramoyl--N-acetylglucosamine-L-ala-D-glu-meso-2-6-diaminopimeloyl-D-ala-D-ala + Peptidoglycan polymer (n-1 subunits) ⇌ Bactoprenyl diphosphate + Peptidoglycan polymer (n subunits) | cytosol | - | 1218495_._3_._peg_._554 or 1218495_._3_._peg_._618 | -
methionyl aminopeptidase | H2O + ala-L-Thr-L ⇌ L-Alanine + L-Threonine | cytosol | - | 1218495_._3_._peg_._1092 or 1218495_._3_._peg_._1319 | -
aminopeptidase | H2O + Ala-Gln ⇌ L-Alanine + L-Glutamine | cytosol | 3.4.13.18 | 1218495_._3_._peg_._1092 or 1218495_._3_._peg_._1319 | -
aminopeptidase | H2O + ala-L-asp-L ⇌ L-Alanine + L-Aspartate | cytosol | 3.4.13.18 | 1218495_._3_._peg_._1092 or 1218495_._3_._peg_._1319 | -
aminopeptidase | H2O + Ala-His ⇌ L-Alanine + L-Histidine | cytosol | 3.4.13.18 | 1218495_._3_._peg_._1092 or 1218495_._3_._peg_._1319 | -
methionyl aminopeptidase | H2O + H+ + met-L-ala-L ⇌ L-Alanine + L-Methionine | cytosol | - | 1218495_._3_._peg_._1092 or 1218495_._3_._peg_._1319 | -
aminopeptidase | H2O + Gly-Met ⇌ Glycine + L-Methionine | cytosol | 3.4.13.18 | 1218495_._3_._peg_._1092 or 1218495_._3_._peg_._1319 | -
Gly-Leu aminopeptidase | H2O + Gly-Leu ⇌ Glycine + L-Leucine | cytosol | 3.4.11.2 | 1218495_._3_._peg_._1092 or 1218495_._3_._peg_._1319 | -
Glycodeoxycholate amidohydrolase | H2O + Glycodeoxycholate ⇌ Glycine + Deoxycholate | cytosol | 3.5.1.24 | 1218495_._3_._peg_._946 | -
methionyl aminopeptidase | H2O + gly-asn-L ⇌ Glycine + L-Asparagine | cytosol | - | 1218495_._3_._peg_._1092 or 1218495_._3_._peg_._1319 | -
Taurodeoxycholate amidohydrolase | H2O + Taurodeoxycholate ⇌ Taurine + Deoxycholate | cytosol | 3.5.1.24 | 1218495_._3_._peg_._946 | -
thiazole phosphate synthesis | ATP + L-Tyrosine + L-Cysteine + 1-deoxy-D-xylulose5-phosphate → H2O + CO2 + PPi + AMP + L-Alanine + 2 H+ + 4-Methyl-5--2-phosphoethyl-thiazole + 4-Hydroxy-benzylalcohol | cytosol | - | 1218495_._3_._peg_._871 | -
O-Acylcarnitine acylhydrolase | H2O + O-Acylcarnitine ⇌ Carboxylic acid + H+ + Carnitine | cytosol | 3.1.1.28 | 1218495_._3_._peg_._1069 | -
isohexadecanoyl-lipoteichoic acid synthesis (n=24), linked, unsubstituted | 24 CDPglycerol + Diglucosyl-1,2 diisohexadecanoylglycerol ⇌ 24 CMP + 24 H+ + Isohexadecanoyllipoteichoic acid (n=24), linked, unsubstituted | cytosol | 2.7.8.12 | 1218495_._3_._peg_._742 or 1218495_._3_._peg_._756 | -
isohexadecanoyl-lipoteichoic acid synthesis (n=24), linked, glucose substituted | 24 UDP-glucose + Isohexadecanoyllipoteichoic acid (n=24), linked, unsubstituted ⇌ 24 UDP + Isohexadecanoyllipoteichoic acid (n=24), linked, glucose substituted | cytosol | 2.4.1.52 | 1218495_._3_._peg_._221 or 1218495_._3_._peg_._222 | -
[Acyl-carrier-protein] acetyltransferase | CoA + Myristoyl-ACP ⇌ Myristoyl-CoA + ACP | cytosol | - | 1218495_._3_._peg_._1132 | -
stearyl-ACP:[acyl-carrier-protein] transferase | CoA + H+ + Octodecanoyl-ACP ⇌ strcoa + ACP | cytosol | 2.3.1.3 | 1218495_._3_._peg_._1132 | -
13-methyl-tetra-decanoyl-ACP:[acyl-carrier-protein] transferase | CoA + 2 H+ + 13-methyl-tetra-decanoyl-ACP ⇌ fa3coa + ACP | cytosol | 2.3.1.0 | 1218495_._3_._peg_._1132 | -
2-methylbutanoyl-CoA:[acyl-carrier-protein] transferase | 2-Methylbutyryl-CoA + ACP ⇌ CoA + H+ + 2-methylbutyryl-ACP | cytosol | 2.3.1.0 | 1218495_._3_._peg_._1132 | -
4-methyl-3-oxo-hexanoyl-ACP:malonyl-[acyl-carrier-protein] C-acyltransferase (decarboxylating) | Malonyl-acyl-carrierprotein- + 2-methylbutyryl-ACP → CO2 + ACP + 4-methyl-3-oxo-hexanoyl-ACP | cytosol | 2.3.1.0 | 1218495_._3_._peg_._1122 and 1218495_._3_._peg_._1134 | -
2-methylpropionyl-CoA:[acyl-carrier-protein] transferase | Isobutyryl-CoA + ACP ⇌ CoA + H+ + isobutyryl-ACP | cytosol | 2.3.1.0 | 1218495_._3_._peg_._1132 | -
2-methylpropionyl-ACP:malonyl-[acyl-carrier-protein] C-acyltransferase (decarboxylating) | Malonyl-acyl-carrierprotein- + isobutyryl-ACP → CO2 + ACP + 4-methyl-3-oxo-pentanoyl-ACP | cytosol | 2.3.1.0 | 1218495_._3_._peg_._1122 and 1218495_._3_._peg_._1134 | -
14-methyl-hexa-decanoyl-ACP:[acyl-carrier-protein] transferase | CoA + 2 H+ + 14-methyl-hexa-decanoyl-ACP ⇌ fa12coa + ACP | cytosol | 2.3.1.0 | 1218495_._3_._peg_._1132 | -
anteisoheptadecanoyl-glycerol-3-phosphate O-acyltransferase | Glycerol-3-phosphate + fa12coa → CoA + 1-anteisoheptadecanoyl-sn-glycerol 3-phosphate | cytosol | 2.3.1.15 | - | -
anteisoheptadecanoyl-1-acylglycerol-3-phosphate O-acyltransferase | fa12coa + 1-anteisoheptadecanoyl-sn-glycerol 3-phosphate → CoA + H+ + 1,2-dianteisoheptadecanoyl-sn-glycerol 3-phosphate | cytosol | 2.3.1.51 | - | -
anteisoheptadecanoyl-phosphatidate cytidylyltransferase | CTP + 1,2-dianteisoheptadecanoyl-sn-glycerol 3-phosphate ⇌ PPi + H+ + CDP-1,2-dianteisoheptadecanoylglycerol | cytosol | 2.7.7.41 | 1218495_._3_._peg_._774 | -
anteisoheptadecanoyl-CDPdiacylglycerol:sn-glycerol-3-phosphate 3-phosphatidyltransferase | Glycerol-3-phosphate + CDP-1,2-dianteisoheptadecanoylglycerol ⇌ CMP + Dianteisoheptadecanoylphosphatidylglycerophosphate | cytosol | 2.7.8.5 | 1218495_._3_._peg_._493 | -
anteisoheptadecanoyl-Phosphatidylglycerophosphate phosphohydrolase | H2O + Dianteisoheptadecanoylphosphatidylglycerophosphate → Phosphate + H+ + Dianteisoheptadecanoylphosphatidylglycerol | cytosol | 3.1.3.27 | - | -
anteisoheptadecanoyl-cardiolipin synthase | 2 Dianteisoheptadecanoylphosphatidylglycerol → Glycerol + Anteisoheptadecanoylcardiolipin (B. subtilis) | cytosol | - | - | -
Glycerophosphodiester phosphodiesterase (Glycerophosphoglycerol) | H2O + Glycerophosphoglycerol ⇌ H+ + Glycerol-3-phosphate + Glycerol | cytosol | 3.1.4.46 | 1218495_._3_._peg_._1250 | -
isopentadecanoyl-CDPdiacylglycerol:sn-glycerol-3-phosphate 3-phosphatidyltransferase | Glycerol-3-phosphate + CDP-1,2-diisopentadecanoylglycerol ⇌ CMP + Diisopentadecanoylphosphatidylglycerophosphate | cytosol | 2.7.8.5 | 1218495_._3_._peg_._493 | -
anteisopentadecanoyl-CDPdiacylglycerol:sn-glycerol-3-phosphate 3-phosphatidyltransferase | Glycerol-3-phosphate + CDP-1,2-dianteisopentadecanoylglycerol ⇌ CMP + Dianteisopentadecanoylphosphatidylglycerophosphate | cytosol | 2.7.8.5 | 1218495_._3_._peg_._493 | -
Phosphatidylglycerol synthase (n-C16:0) | Glycerol-3-phosphate + CDP-1,2-dihexadecanoylglycerol ⇌ CMP + Phosphatidylglycerophosphate dihexadecanoyl | cytosol | 2.7.8.5 | 1218495_._3_._peg_._493 | -
Phosphatidylglycerol synthase (n-C18:1) | Glycerol-3-phosphate + CDP-1,2-dioctadec-11-enoylglycerol ⇌ CMP + Phosphatidylglycerophosphate dioctadec-11-enoyl | cytosol | 2.7.8.5 | 1218495_._3_._peg_._493 | -
isohexadecanoyl-CDPdiacylglycerol:sn-glycerol-3-phosphate 3-phosphatidyltransferase | Glycerol-3-phosphate + CDP-1,2-diisohexadecanoylglycerol ⇌ CMP + Diisohexadecanoylphosphatidylglycerophosphate | cytosol | 2.7.8.5 | 1218495_._3_._peg_._493 | -
Phosphatidylglycerol synthase (n-C18:0) | Glycerol-3-phosphate + CDP-1,2-dioctadecanoylglycerol ⇌ CMP + Phosphatidylglycerophosphate dioctadecanoyl | cytosol | 2.7.8.5 | 1218495_._3_._peg_._493 | -
Phosphatidylglycerol synthase (n-C14:1) | Glycerol-3-phosphate + CDP-1,2-ditetradec-7-enoylglycerol ⇌ CMP + Phosphatidylglycerophosphate ditetradec-7-enoyl | cytosol | 2.7.8.5 | 1218495_._3_._peg_._493 | -
Phosphatidylglycerol synthase (n-C14:0) | Glycerol-3-phosphate + CDP-1,2-ditetradecanoylglycerol ⇌ CMP + Phosphatidylglycerophosphate ditetradecanoyl | cytosol | 2.7.8.5 | 1218495_._3_._peg_._493 | -
isoheptadecanoyl-CDPdiacylglycerol:sn-glycerol-3-phosphate 3-phosphatidyltransferase | Glycerol-3-phosphate + CDP-1,2-diisoheptadecanoylglycerol ⇌ CMP + Diisoheptadecanoylphosphatidylglycerophosphate | cytosol | 2.7.8.5 | 1218495_._3_._peg_._493 | -
isoheptadecanoyl-Phosphatidylglycerophosphate phosphohydrolase | H2O + Diisoheptadecanoylphosphatidylglycerophosphate → Phosphate + H+ + Diisoheptadecanoylphosphatidylglycerol | cytosol | 3.1.3.27 | - | -
isoheptadecanoyl-cardiolipin synthase | 2 Diisoheptadecanoylphosphatidylglycerol → Glycerol + Isoheptadecanoylcardiolipin (B. subtilis) | cytosol | - | - | -
isotetradecanoyl-CDPdiacylglycerol:sn-glycerol-3-phosphate 3-phosphatidyltransferase | Glycerol-3-phosphate + CDP-1,2-diisotetradecanoylglycerol ⇌ CMP + Diisotetradecanoylphosphatidylglycerophosphate | cytosol | 2.7.8.5 | 1218495_._3_._peg_._493 | -
Phosphatidylglycerol synthase (n-C12:0) | Glycerol-3-phosphate + CDP-1,2-didodecanoylglycerol ⇌ CMP + Phosphatidylglycerophosphate didodecanoyl | cytosol | 2.7.8.5 | 1218495_._3_._peg_._493 | -
Phosphatidylglycerol synthase (n-C16:1) | Glycerol-3-phosphate + CDP-1,2-dihexadec-9-enoylglycerol ⇌ CMP + Phosphatidylglycerophosphate dihexadec-9-enoyl | cytosol | 2.7.8.5 | 1218495_._3_._peg_._493 | -
Lysophospholipase L1 (2-acylglycerophosphotidate, n-C18:0) (periplasm) | H+ + Glycerol-3-phosphate + ocdca → H2O + 1-octadecanoyl-sn-glycerol 3-phosphate | cytosol | 3.1.1.5 | - | -
Phospholipase A2 (phosphatidate, n-C18:0) (periplasm) | 2 H+ + ocdca + 1-octadecanoyl-sn-glycerol 3-phosphate → H2O + 1,2-dioctadecanoyl-sn-glycerol 3-phosphate | cytosol | 3.1.1.4 | - | -
CDP-diacylglycerol synthetase (n-C18:0) | CTP + 1,2-dioctadecanoyl-sn-glycerol 3-phosphate ⇌ PPi + H+ + CDP-1,2-dioctadecanoylglycerol | cytosol | 2.7.7.41 | 1218495_._3_._peg_._774 | -
diacylglycerol kinase (n-C18:0) | ADP + 1,2-dioctadecanoyl-sn-glycerol 3-phosphate → ATP + 1,2-Diacyl-sn-glycerol dioctadecanoyl | cytosol | 2.7.1.107 | - | -
stearoyl-UDP-glucosyltransferase (monoglucosyl) | UDP-glucose + 1,2-Diacyl-sn-glycerol dioctadecanoyl → UDP + Monoglucosyl-1,2 distearoylglycerol | cytosol | - | - | -
stearoyl-UDP-glucosyltransferase (diglucosyl) | UDP-glucose + Monoglucosyl-1,2 distearoylglycerol → UDP + Diglucosyl-1,2 distearoylglycerol | cytosol | - | - | -
stearoyl-lipoteichoic acid synthesis (n=24), linked, unsubstituted | 24 CDPglycerol + Diglucosyl-1,2 distearoylglycerol ⇌ 24 CMP + 24 H+ + Stearoyllipoteichoic acid (n=24), linked, unsubstituted | cytosol | 2.7.8.12 | 1218495_._3_._peg_._742 or 1218495_._3_._peg_._756 | -
stearoyl-lipoteichoic acid synthesis (n=24), linked, glucose substituted | 24 UDP-glucose + Stearoyllipoteichoic acid (n=24), linked, unsubstituted ⇌ 24 UDP + Stearoyllipoteichoic acid (n=24), linked, glucose substituted | cytosol | 2.4.1.52 | 1218495_._3_._peg_._221 or 1218495_._3_._peg_._222 | -
stearoyl-lipoteichoic acid synthesis (n=24), linked, N-acetylglucosamine substituted | 24 UDP-N-acetylglucosamine + Stearoyllipoteichoic acid (n=24), linked, unsubstituted → 24 UDP + Stearoyllipoteichoic acid (n=24), linked, N-acetyl-D-glucosamine | cytosol | 2.7.8.- | - | -
stearoyl-lipoteichoic acid synthesis (n=24), unlinked, D-alanine substituted | 24 ATP + 24 D-Alanine + Stearoyllipoteichoic acid (n=24), linked, unsubstituted → 24 PPi + 24 AMP + 48 H+ + Stearoyllipoteichoic acid (n=24), linked, D-alanine substituted | cytosol | - | - | -
isoheptadecanoyl-glycerol-3-phosphate O-acyltransferase | Glycerol-3-phosphate + fa11coa → CoA + 1-isoheptadecanoyl-sn-glycerol 3-phosphate | cytosol | 2.3.1.15 | - | -
isoheptadecanoyl-1-acylglycerol-3-phosphate O-acyltransferase | fa11coa + 1-isoheptadecanoyl-sn-glycerol 3-phosphate → CoA + H+ + 1,2-diisoheptadecanoyl-sn-glycerol 3-phosphate | cytosol | 2.3.1.51 | - | -
isoheptadecanoyl-phosphatidate cytidylyltransferase | CTP + 1,2-diisoheptadecanoyl-sn-glycerol 3-phosphate ⇌ PPi + H+ + CDP-1,2-diisoheptadecanoylglycerol | cytosol | 2.7.7.41 | 1218495_._3_._peg_._774 | -
isoheptadecanoyl-CDPdiacylglycerol-serine O-phosphatidyltransferase | L-Serine + CDP-1,2-diisoheptadecanoylglycerol → CMP + 2 H+ + Diisoheptadecanoylphosphatidylserine | cytosol | 2.7.8.8 | - | -
isoheptadecanoyl-phosphatidylserine decarboxylase | 2 H+ + Diisoheptadecanoylphosphatidylserine → CO2 + Diisoheptadecanoylphosphatidylethanolamine | cytosol | 4.1.1.65 | - | -
isoheptadecanoyl-Diacylglycerol kinase | ADP + 1,2-diisoheptadecanoyl-sn-glycerol 3-phosphate → ATP + 1,2-Diisoheptadecanoyl-sn-glycerol | cytosol | 2.7.1.107 | - | -
isoheptadecanoyl-UDP-glucosyltransferase (monoglucosyl) | UDP-glucose + 1,2-Diisoheptadecanoyl-sn-glycerol → UDP + Monoglucosyl-1,2 diisoheptadecanoylglycerol | cytosol | - | - | -
isoheptadecanoyl-UDP-glucosyltransferase (diglucosyl) | UDP-glucose + Monoglucosyl-1,2 diisoheptadecanoylglycerol → UDP + Diglucosyl-1,2 diisoheptadecanoylglycerol | cytosol | - | - | -
isoheptadecanoyl-lipoteichoic acid synthesis (n=24), linked, unsubstituted | 24 CDPglycerol + Diglucosyl-1,2 diisoheptadecanoylglycerol ⇌ 24 CMP + 24 H+ + Isoheptadecanoyllipoteichoic acid (n=24), linked, unsubstituted | cytosol | 2.7.8.12 | 1218495_._3_._peg_._742 or 1218495_._3_._peg_._756 | -
isoheptadecanoyl-lipoteichoic acid synthesis (n=24), linked, glucose substituted | 24 UDP-glucose + Isoheptadecanoyllipoteichoic acid (n=24), linked, unsubstituted ⇌ 24 UDP + Isoheptadecanoyllipoteichoic acid (n=24), linked, glucose substituted | cytosol | 2.4.1.52 | 1218495_._3_._peg_._221 or 1218495_._3_._peg_._222 | -
isoheptadecanoyl-lipoteichoic acid synthesis (n=24), unlinked, D-alanine substituted | 24 ATP + 24 D-Alanine + Isoheptadecanoyllipoteichoic acid (n=24), linked, unsubstituted → 24 PPi + 24 AMP + 48 H+ + Isoheptadecanoyllipoteichoic acid (n=24), linked, D-alanine substituted | cytosol | - | - | -
isoheptadecanoyl-lipoteichoic acid synthesis (n=24), linked, N-acetylglucosamine substituted | 24 UDP-N-acetylglucosamine + Isoheptadecanoyllipoteichoic acid (n=24), linked, unsubstituted → 24 UDP + Isoheptadecanoyllipoteichoic acid (n=24), linked, N-acetyl-D-glucosamine | cytosol | 2.7.8.- | - | -
anteisoheptadecanoyl-CDPdiacylglycerol-serine O-phosphatidyltransferase | L-Serine + CDP-1,2-dianteisoheptadecanoylglycerol → CMP + 2 H+ + Dianteisoheptadecanoylphosphatidylserine | cytosol | 2.7.8.8 | - | -
anteisoheptadecanoyl-phosphatidylserine decarboxylase | 2 H+ + Dianteisoheptadecanoylphosphatidylserine → CO2 + Dianteisoheptadecanoylphosphatidylethanolamine | cytosol | 4.1.1.65 | - | -
anteisoheptadecanoyl-Diacylglycerol kinase | ADP + 1,2-dianteisoheptadecanoyl-sn-glycerol 3-phosphate → ATP + 1,2-Dianteisoheptadecanoyl-sn-glycerol | cytosol | 2.7.1.107 | - | -
anteisoheptadecanoyl-UDP-glucosyltransferase (monoglucosyl) | UDP-glucose + 1,2-Dianteisoheptadecanoyl-sn-glycerol → UDP + Monoglucosyl-1,2 dianteisoheptadecanoylglycerol | cytosol | - | - | -
anteisoheptadecanoyl-UDP-glucosyltransferase (diglucosyl) | UDP-glucose + Monoglucosyl-1,2 dianteisoheptadecanoylglycerol → UDP + Diglucosyl-1,2 dianteisoheptadecanoylglycerol | cytosol | - | - | -
anteisoheptadecanoyl-lipoteichoic acid synthesis (n=24), linked, unsubstituted | 24 CDPglycerol + Diglucosyl-1,2 dianteisoheptadecanoylglycerol ⇌ 24 CMP + 24 H+ + Anteisoheptadecanoyllipoteichoic acid (n=24), linked, unsubstituted | cytosol | 2.7.8.12 | 1218495_._3_._peg_._742 or 1218495_._3_._peg_._756 | -
anteisoheptadecanoyl-lipoteichoic acid synthesis (n=24), linked, glucose substituted | 24 UDP-glucose + Anteisoheptadecanoyllipoteichoic acid (n=24), linked, unsubstituted ⇌ 24 UDP + Anteisoheptadecanoyllipoteichoic acid (n=24), linked, glucose substituted | cytosol | 2.4.1.52 | 1218495_._3_._peg_._221 or 1218495_._3_._peg_._222 | -
anteisoheptadecanoyl-lipoteichoic acid synthesis (n=24), linked, N-acetylglucosamine substituted | 24 UDP-N-acetylglucosamine + Anteisoheptadecanoyllipoteichoic acid (n=24), linked, unsubstituted → 24 UDP + Anteisoheptadecanoyllipoteichoic acid (n=24), linked, N-acetyl-D-glucosamine | cytosol | 2.7.8.- | - | -
anteisoheptadecanoyl-lipoteichoic acid synthesis (n=24), unlinked, D-alanine substituted | 24 ATP + 24 D-Alanine + Anteisoheptadecanoyllipoteichoic acid (n=24), linked, unsubstituted → 24 PPi + 24 AMP + 48 H+ + Anteisoheptadecanoyllipoteichoic acid (n=24), linked, D-alanine substituted | cytosol | - | - | -
12-methyl-tetra-decanoyl-ACP:[acyl-carrier-protein] transferase | CoA + 2 H+ + 12-methyl-tetra-decanoyl-ACP ⇌ fa4coa + ACP | cytosol | 2.3.1.0 | 1218495_._3_._peg_._1132 | -
12-methyl-tridecanoyl-ACP:[acyl-carrier-protein] transferase | CoA + 2 H+ + 12-methyl-tridecanoyl-ACP ⇌ fa1coa + ACP | cytosol | 2.3.1.0 | 1218495_._3_._peg_._1132 | -
15-methyl-hexa-decanoyl-ACP:[acyl-carrier-protein] transferase | CoA + 2 H+ + 15-methyl-hexa-decanoyl-ACP ⇌ fa11coa + ACP | cytosol | 2.3.1.0 | 1218495_._3_._peg_._1132 | -
14-methyl-pentadecanoyl-ACP:[acyl-carrier-protein] transferase | CoA + 2 H+ + 14-methyl-pentadecanoyl-ACP ⇌ fa6coa + ACP | cytosol | 2.3.1.0 | 1218495_._3_._peg_._1132 | -
3-methylbutanoyl-CoA:[acyl-carrier-protein] transferase | Isovaleryl-CoA + ACP ⇌ CoA + H+ + isovaleryl-ACP | cytosol | 2.3.1.0 | 1218495_._3_._peg_._1132 | -
3-methylbutanoyl-ACP:malonyl-[acyl-carrier-protein] C-acyltransferase (decarboxylating) | Malonyl-acyl-carrierprotein- + isovaleryl-ACP → CO2 + ACP + 5-methyl-3-oxo-hexanoyl-ACP | cytosol | 2.3.1.0 | 1218495_._3_._peg_._1122 and 1218495_._3_._peg_._1134 | -
5-methyl-3-oxo-hexanoyl-ACP:NADP+ oxidoreductase | NADPH + H+ + 5-methyl-3-oxo-hexanoyl-ACP → NADP + 5-methyl-3-hydroxy-hexanoyl-ACP | cytosol | 1.1.1.0 | - | -
5-methyl-3-hydroxy-hexanoyl-ACP hydro-lyase | 5-methyl-3-hydroxy-hexanoyl-ACP → H2O + 5-methyl-trans-hex-2-enoyl-ACP | cytosol | 4.2.1.0 | - | -
5-methyl-trans-hex-2-enoyl-ACP:NAD+ oxidoreductase (A-specific) | NADH + H+ + 5-methyl-trans-hex-2-enoyl-ACP → NAD + 5-methyl-hexanoyl-ACP | cytosol | 1.3.1.0 | 1218495_._3_._peg_._1125 | -
5-methyl-hexanoyl-ACP:malonyl-[acyl-carrier-protein] C-acyltransferase (decarboxylating) | Malonyl-acyl-carrierprotein- + 5-methyl-hexanoyl-ACP → CO2 + ACP + 7-methyl-3-oxo-octanoyl-ACP | cytosol | 2.3.1.0 | 1218495_._3_._peg_._1122 and 1218495_._3_._peg_._1134 | -
7-methyl-3-oxo-octanoyl-ACP:NADP+ oxidoreductase | NADPH + H+ + 7-methyl-3-oxo-octanoyl-ACP → NADP + 7-methyl-3-hydroxy-octanoyl-ACP | cytosol | 1.1.1.0 | - | -
7-methyl-3-hydroxy-octanoyl-ACP hydro-lyase | 7-methyl-3-hydroxy-octanoyl-ACP → H2O + 7-methyl-trans-oct-2-enoyl-ACP | cytosol | 4.2.1.0 | - | -
7-methyl-trans-oct-2-enoyl-ACP:NAD+ oxidoreductase (A-specific) | NADH + H+ + 7-methyl-trans-oct-2-enoyl-ACP → NAD + 7-methyl-octanoyl-ACP | cytosol | 1.3.1.0 | 1218495_._3_._peg_._1125 | -
7-methyl-octanoyl-ACP:malonyl-[acyl-carrier-protein] C-acyltransferase (decarboxylating) | Malonyl-acyl-carrierprotein- + 7-methyl-octanoyl-ACP → CO2 + ACP + 9-methyl-3-oxo-decanoyl-ACP | cytosol | 2.3.1.0 | 1218495_._3_._peg_._1122 and 1218495_._3_._peg_._1134 | -
9-methyl-3-oxo-decanoyl-ACP:NADP+ oxidoreductase | NADPH + H+ + 9-methyl-3-oxo-decanoyl-ACP → NADP + 9-methyl-3-hydroxy-decanoyl-ACP | cytosol | 1.1.1.0 | - | -
9-methyl-3-hydroxy-decanoyl-ACP hydro-lyase | 9-methyl-3-hydroxy-decanoyl-ACP → H2O + 9-methyl-trans-dec-2-enoyl-ACP | cytosol | 4.2.1.0 | - | -
9-methyl-trans-dec-2-enoyl-ACP:NAD+ oxidoreductase (A-specific) | NADH + H+ + 9-methyl-trans-dec-2-enoyl-ACP → NAD + 9-methyl-decanoyl-ACP | cytosol | 1.3.1.0 | 1218495_._3_._peg_._1125 | -
9-methyl-decanoyl-ACP:malonyl-[acyl-carrier-protein] C-acyltransferase (decarboxylating) | Malonyl-acyl-carrierprotein- + 9-methyl-decanoyl-ACP → CO2 + ACP + 11-methyl-3-oxo-dodecanoyl-ACP | cytosol | 2.3.1.0 | 1218495_._3_._peg_._1122 and 1218495_._3_._peg_._1134 | -
11-methyl-3-oxo-dodecanoyl-ACP:NADP+ oxidoreductase | NADPH + H+ + 11-methyl-3-oxo-dodecanoyl-ACP → NADP + 11-methyl-3-hydroxy-dodecanoyl-ACP | cytosol | 1.1.1.0 | - | -
11-methyl-3-hydroxy-dodecanoyl-ACP hydro-lyase | 11-methyl-3-hydroxy-dodecanoyl-ACP → H2O + 11-methyl-trans-dodec-2-enoyl-ACP | cytosol | 4.2.1.0 | - | -
11-methyl-trans-dodec-2-enoyl-ACP:NAD+ oxidoreductase (A-specific) | NADH + H+ + 11-methyl-trans-dodec-2-enoyl-ACP → NAD + 11-methyl-dodecanoyl-ACP | cytosol | 1.3.1.0 | 1218495_._3_._peg_._1125 | -
11-methyl-dodecanoyl-ACP:malonyl-[acyl-carrier-protein] C-acyltransferase (decarboxylating) | Malonyl-acyl-carrierprotein- + 11-methyl-dodecanoyl-ACP → CO2 + ACP + 13-methyl-3-oxo-tetra-decanoyl-ACP | cytosol | 2.3.1.0 | 1218495_._3_._peg_._1122 and 1218495_._3_._peg_._1134 | -
13-methyl-3-oxo-tetra-decanoyl-ACP:NADP+ oxidoreductase | NADPH + H+ + 13-methyl-3-oxo-tetra-decanoyl-ACP → NADP + 13-methyl-3-hydroxy-tetra-decanoyl-ACP | cytosol | 1.1.1.0 | - | -
13-methyl-3-hydroxy-tetra-decanoyl-ACP hydro-lyase | 13-methyl-3-hydroxy-tetra-decanoyl-ACP → H2O + 13-methyl-trans-tetra-dec-2-enoyl-ACP | cytosol | 4.2.1.0 | - | -
13-methyl-trans-tetra-dec-2-enoyl-ACP:NAD+ oxidoreductase (A-specific) | NADH + H+ + 13-methyl-trans-tetra-dec-2-enoyl-ACP → NAD + 13-methyl-tetra-decanoyl-ACP | cytosol | 1.3.1.0 | 1218495_._3_._peg_._1125 | -
13-methyl-tetra-decanoyl-ACP:malonyl-[acyl-carrier-protein] C-acyltransferase (decarboxylating) | Malonyl-acyl-carrierprotein- + 13-methyl-tetra-decanoyl-ACP → CO2 + ACP + 15-methyl-3-oxo-hexa-decanoyl-ACP | cytosol | 2.3.1.0 | 1218495_._3_._peg_._1122 and 1218495_._3_._peg_._1134 | -